Gut microbiome atlas model msp_0055: Glycolysis / Gluconeogenesis
Organism: Firmicutes bacterium CAG:65 / [Clostridium] sp. 2789STDY5608883 (metagenomic species pangenome msp_0055)
17 reactions.
The model file names no subsystems; reactions are grouped by the subsystem or pathway that their identifiers have in BiGG, VMH, KEGG or MetaCyc, so a group may be only a fragment of its pathway.

reaction | equation | compartment | EC | gene rule | PMID
ATP:oxaloacetate carboxy-lyase (transphosphorylating) | ATP + Oxaloacetate + H+ → ADP + CO2 + Phosphoenolpyruvate | cytosol | 4.1.1.49 | - | -
ATP:pyruvate O2-phosphotransferase | ADP + Phosphoenolpyruvate → ATP + Pyruvate | cytosol | 2.7.1.40 | - | -
pyruvate:thiamin diphosphate acetaldehydetransferase | Pyruvate + TPP + H+ → CO2 + 2-Hydroxyethyl-ThPP | cytosol | 1.2.4.1, 2.2.1.6, 4.1.1.1 | - | -
(S)-Lactate:NAD+ oxidoreductase | NADH + Pyruvate + H+ → NAD + L-Lactate | cytosol | 1.1.1.27 | - | -
2-Phospho-D-glycerate hydro-lyase | 2-Phospho-D-glycerate ⇌ H2O + Phosphoenolpyruvate | cytosol | 4.2.1.11 | - | -
alpha-D-Glucose 1-phosphate 1,6-phosphomutase | Glucose-1-phosphate ⇌ D-glucose-6-phosphate | cytosol | 5.4.2.2, 5.4.2.5 | - | -
alpha-D-Glucose 6-phosphate ketol-isomerase | D-glucose-6-phosphate ⇌ beta-D-Glucose 6-phosphate | cytosol | 5.1.3.15, 5.3.1.9 | - | -
beta-D-Glucose 6-phosphate ketol-isomerase | beta-D-Glucose 6-phosphate ⇌ D-fructose-6-phosphate | cytosol | 5.3.1.9 | - | -
D-Glyceraldehyde-3-phosphate ketol-isomerase | Glyceraldehyde3-phosphate ⇌ Glycerone-phosphate | cytosol | 5.3.1.1 | - | -
D-Glyceraldehyde-3-phosphate:NAD+ oxidoreductase(phosphorylating) | NAD + Phosphate + Glyceraldehyde3-phosphate ⇌ NADH + 1,3-Bisphospho-D-glycerate | cytosol | 1.2.1.12, 1.2.1.13, 1.2.1.59 | - | -
2-Phospho-D-glycerate 2,3-phosphomutase | 2-Phospho-D-glycerate ⇌ 3-Phosphoglycerate | cytosol | 5.4.2.1, 5.4.2.4 | - | -
alpha-D-Glucose 1-epimerase | D-Glucose ⇌ beta-D-Glucose | cytosol | 5.1.3.3 | - | -
ATP:D-glucose 6-phosphotransferase | ATP + beta-D-Glucose → ADP + beta-D-Glucose 6-phosphate | cytosol | 2.7.1.1, 2.7.1.2 | - | -
acetyl-CoA:enzyme N6-(dihydrolipoyl)lysine S-acetyltransferase | Acetyl-CoA + Dihydrolipoamide ⇌ CoA + S-Acetyldihydrolipoamide | cytosol | 2.3.1.12 | - | -
Arbutin 6-phosphate glucohydrolase | H2O + Arbutin-6P → Quinol + beta-D-Glucose 6-phosphate | cytosol | 3.2.1.86 | - | -
Salicin 6-phosphate glucohydrolase | H2O + Salicin-6P → beta-D-Glucose 6-phosphate + Saligenin | cytosol | 3.2.1.86 | - | -
Protein-N(pai)-phosphohistidine:sugar N(pai)-phosphotransferase | D-Glucose + H+ + Protein N-pros-phosphohistidine → D-glucose-6-phosphate + Protein histidine | cytosol | 2.7.1.69 | - | -